Purine metabolism in an organism or community that the file does not name
Subsystem of GEM_ADVE_OB3b (junwony/OB3b_GEM), a genome-scale metabolic model of an organism or community that the file does not name. It holds 49 reactions and 40 genes.
The model file names no subsystems; reactions are grouped by the subsystem or pathway that their identifiers have in BiGG, VMH, KEGG or MetaCyc, so a group may be only a fragment of its pathway.

- H2O + Guanosine 3',5'-bis(diphosphate) -> PPi + GDP in the cytosol. guanosine-3',5'-bis(diphosphate) 3'-diphosphohydrolase (EC 3.1.7.2), encoded by ADVE02_v2_12312.
- ATP + AMP + H+ <-> 2 ADP in the cytosol. ATP:AMP phosphotransferase (EC 2.7.4.3), encoded by ADVE02_v2_12950.
- H+ + 5'-Phosphoribosyl-4-carboxy-5-aminoimidazole -> CO2 + AIR in the cytosol. 1-(5-Phospho-D-ribosyl)-5-amino-4-imidazolecarboxylate carboxy-lyase (EC 4.1.1.21), encoded by (ADVE02_v2_10727 and ADVE02_v2_10728) or ADVE02_v2_10727 or ADVE02_v2_10728.
- ATP + 5'-Phosphoribosylformylglycinamidine <-> ADP + Phosphate + H+ + AIR in the cytosol. 2-(Formamido)-N1-(5-phosphoribosyl)acetamidine cyclo-ligase (ADP-forming) (EC 6.3.3.1), encoded by ADVE02_v2_10367.
- 5-Hydroxy-2-oxo-4-ureido-2,5-dihydro-1H-imidazole-5-carboxylate -> CO2 + (R)-Allantoin in the cytosol. rxn04457, no gene assigned.
- H2O + L-Glutamine + PRPP -> PPi + L-Glutamate + H+ + 5-Phosphoribosylamine in the cytosol. 5-phosphoribosylamine:diphosphate phospho-alpha-D-ribosyltransferase (glutamate-amidating) (EC 2.4.2.14), encoded by ADVE02_v2_14377.
- ATP + Glycine + 5-Phosphoribosylamine -> ADP + Phosphate + H+ + GAR in the cytosol. 5-Phospho-D-ribosylamine:glycine ligase (ADP-forming) (EC 6.3.4.13), encoded by ADVE02_v2_14125.
- 10-Formyltetrahydrofolate + GAR <-> H+ + Tetrahydrofolate + N-Formyl-GAR in the cytosol. 10-Formyltetrahydrofolate:5'-phosphoribosylglycinamide formyltransferase (EC 2.1.2.2), encoded by ADVE02_v2_10368.
- 10-Formyltetrahydrofolate + AICAR <-> Tetrahydrofolate + FAICAR in the cytosol. 10-Formyltetrahydrofolate:5'-phosphoribosyl-5-amino-4-imidazolecarboxamide formyltransferase (EC 2.1.2.3), encoded by ADVE02_v2_10288.
- H2O + IMP <-> FAICAR in the cytosol. IMP 1,2-hydrolase (decyclizing) (EC 2.1.2.3, 3.5.4.10), encoded by ADVE02_v2_10288.
- H2O + ATP + L-Glutamine + N-Formyl-GAR -> ADP + Phosphate + L-Glutamate + H+ + 5'-Phosphoribosylformylglycinamidine in the cytosol. 5'-Phosphoribosylformylglycinamide:L-glutamine amido-ligase (ADP-forming) (EC 6.3.5.3), encoded by ADVE02_v2_12740 and ADVE02_v2_12739 and ADVE02_v2_12631.
- ATP + GDP <-> ADP + GTP in the cytosol. ATP:GDP phosphotransferase (EC 2.7.4.6), encoded by ADVE02_v2_10371.
- GTP + L-Aspartate + IMP -> Phosphate + GDP + 2 H+ + Adenylosuccinate in the cytosol. IMP:L-aspartate ligase (GDP-forming) (EC 6.3.4.4), encoded by ADVE02_v2_13693.
- Adenylosuccinate <-> AMP + Fumarate in the cytosol. N6-(1,2-dicarboxyethyl)AMP AMP-lyase (fumarate-forming) (EC 4.3.2.2), encoded by ADVE02_v2_11592.
- SAICAR <-> H+ + Fumarate + AICAR in the cytosol. 1-(5'-Phosphoribosyl)-5-amino-4-(N-succinocarboxamide)-imidazole AMP-lyase (EC 4.3.2.2), encoded by ADVE02_v2_11592.
- ATP + H+ + dGMP <-> ADP + dGDP in the cytosol. ATP:(d)GMP phosphotransferase (EC 2.7.4.12, 2.7.4.8), encoded by ADVE02_v2_11397.
- ATP + dGDP <-> ADP + dGTP in the cytosol. ATP:dGDP phosphotransferase (EC 2.7.4.6), encoded by ADVE02_v2_10371.
- H2O + dGTP <-> Deoxyguanosine + Triphosphate in the cytosol. dGTP triphosphohydrolase (EC 3.1.5.1), encoded by ADVE02_v2_13156.
- Phosphate + Deoxyguanosine <-> Guanine + deoxyribose-1-phosphate in the cytosol. Deoxyguanosine:orthophosphate ribosyltransferase (EC 2.4.2.1, 2.4.2.4), encoded by ADVE02_v2_11845.
- Phosphate + Guanosine <-> Guanine + Ribose 1-phosphate in the cytosol. guanosine:phosphate alpha-D-ribosyltransferase (EC 2.4.2.1, 2.4.2.15), encoded by ADVE02_v2_11845.
- PRPP + Guanine -> PPi + H+ + GMP in the cytosol. GMP:diphosphate 5-phospho-alpha-D-ribosyltransferase (EC 2.4.2.22, 2.4.2.8, 2.4.2.7), encoded by ADVE02_v2_14340.
- ATP + H+ + GMP <-> ADP + GDP in the cytosol. ATP:GMP phosphotransferase (EC 2.7.4.8), encoded by ADVE02_v2_11397.
- H2O + GMP <-> Phosphate + Guanosine in the cytosol. Guanosine 5'-monophosphate phosphohydrolase (EC 3.1.3.5), encoded by ADVE02_v2_10199.
- Phosphate + Inosine <-> HYXN + Ribose 1-phosphate in the cytosol. inosine:phosphate alpha-D-ribosyltransferase (EC 2.4.2.1, 2.4.2.15), encoded by ADVE02_v2_11845.
- Phosphate + Deoxyinosine <-> HYXN + deoxyribose-1-phosphate in the cytosol. Deoxyinosine:orthophosphate ribosyltransferase (EC 2.4.2.1, 2.4.2.4), encoded by ADVE02_v2_11845.
- Phosphate + Deoxyadenosine <-> Adenine + deoxyribose-1-phosphate in the cytosol. Deoxyadenosine:orthophosphate ribosyltransferase (EC 2.4.2.1), encoded by ADVE02_v2_11845.
- PRPP + Adenine -> PPi + AMP + H+ in the cytosol. AMP:diphosphate phospho-D-ribosyltransferase (EC 2.4.2.8, 2.4.2.7), encoded by ADVE02_v2_10596.
- Phosphate + Adenosine <-> Adenine + Ribose 1-phosphate in the cytosol. Adenosine:phosphate alpha-D-ribosyltransferase (EC 2.4.2.1), encoded by ADVE02_v2_11845.
- Phosphate + Xanthosine <-> XAN + Ribose 1-phosphate in the cytosol. Xanthosine:orthophosphate ribosyltransferase (EC 2.4.2.-, 2.4.2.1), encoded by ADVE02_v2_11845.
- PRPP + XAN -> PPi + H+ + XMP in the cytosol. XMP:pyrophosphate phosphoribosyltransferase (EC 2.4.2.22, 2.4.2.8), encoded by ADVE02_v2_14340.
- H2O + ATP + L-Glutamine + XMP -> PPi + AMP + L-Glutamate + 3 H+ + GMP in the cytosol. Xanthosine-5'-phosphate:L-glutamine amido-ligase (AMP-forming) (EC 6.3.5.2), encoded by ADVE02_v2_10757.
- H2O + NAD + IMP <-> NADH + H+ + XMP in the cytosol. IMP:NAD+ oxidoreductase (EC 1.1.1.205), encoded by ADVE02_v2_10412 and ADVE02_v2_10898.
- H2O + XMP <-> Phosphate + Xanthosine in the cytosol. Xanthosine 5'-phosphate phosphohydrolase (EC 3.1.3.5), encoded by ADVE02_v2_10199.
- H2O + dGMP <-> Phosphate + Deoxyguanosine in the cytosol. 2'-Deoxyguanosine 5'-monophosphate phosphohydrolase (EC 3.1.3.5), encoded by ADVE02_v2_10199.
- ATP + L-Aspartate + 5'-Phosphoribosyl-4-carboxy-5-aminoimidazole -> ADP + Phosphate + H+ + SAICAR in the cytosol. 1-(5-Phosphoribosyl)-5-amino-4-carboxyimidazole:L-aspartate ligase (ADP-forming) (EC 6.3.2.6), encoded by ADVE02_v2_11089.
- ATP + IDP <-> ADP + ITP in the cytosol. ATP:IDP phosphotransferase (EC 2.7.4.6), encoded by ADVE02_v2_10371.
- H2O + ADPribose -> AMP + 2 H+ + ribose-5-phosphate in the cytosol. ADPribose ribophosphohydrolase (EC 3.6.1.13, 3.6.1.21, 3.6.1.-, 3.6.1.53), encoded by ADVE02_v2_30134.
- ATP + Sulfate <-> PPi + APS in the cytosol. ATP:sulfate adenylyltransferase (EC 2.7.7.4), encoded by (ADVE02_v2_10580 and ADVE02_v2_11321) or (ADVE02_v2_10579 and ADVE02_v2_11320).
- ATP + APS <-> ADP + 3-phosphoadenylylsulfate + H+ in the cytosol. ATP:adenylylsulfate 3'-phosphotransferase (EC 2.7.1.25), encoded by ADVE02_v2_10579 and ADVE02_v2_11320.
- ATP + GTP <-> AMP + 2 H+ + Guanosine 5'-triphosphate,3'-diphosphate in the cytosol. ATP:GTP 3'-diphosphotransferase (EC 2.7.6.5), encoded by ADVE02_v2_12312.
- ATP -> PPi + H+ + cAMP in the cytosol. ATP diphosphate-lyase (cyclizing; 3',5'-cyclic-AMP-forming) (EC 4.6.1.1), encoded by (ADVE02_v2_14126 and ADVE02_v2_11148 and ADVE02_v2_13976) or (ADVE02_v2_14126 and ADVE02_v2_11148 and ADVE02_v2_13976).
- H2O + 2 H+ + Urea -> CO2 + 2 NH3 in the cytosol. Urea amidohydrolase (EC 3.5.1.5), encoded by (ADVE02_v2_20113 and ADVE02_v2_20112 and ADVE02_v2_20111) or (ADVE02_v2_20117 and ADVE02_v2_20115 and ADVE02_v2_20114 and ADVE02_v2_20110).
- ATP + H+ + dAMP <-> ADP + dADP in the cytosol. ATP:dAMP phosphotransferase (EC 2.7.4.11, 2.7.4.3), encoded by ADVE02_v2_12950.
- ATP + dADP <-> ADP + dATP in the cytosol. ATP:dADP phosphotransferase (EC 2.7.4.6), encoded by ADVE02_v2_10371.
- trdrd + ADP -> H2O + trdox + dADP in the cytosol. 2'-Deoxyadenosine 5'-diphosphate:oxidized-thioredoxin 2'-oxidoreductase (EC 1.17.4.1), no gene assigned.
- trdrd + GTP -> H2O + dGTP + trdox in the cytosol. 2'-Deoxyguanosine 5'-triphosphate:oxydized-thioredoxin 2'-oxidoreductase (EC 1.17.4.2), no gene assigned.
- H2O + AMP <-> Phosphate + Adenosine in the cytosol. Adenosine 5'-monophosphate phosphohydrolase (EC 3.1.3.5), encoded by ADVE02_v2_10199.
- H2O + dAMP <-> Phosphate + Deoxyadenosine in the cytosol. 2'-Deoxyadenosine 5'-monophosphate phosphohydrolase (EC 3.1.3.5), encoded by ADVE02_v2_10199.
- H2O + IMP <-> Phosphate + Inosine in the cytosol. Inosine 5'-monophosphate phosphohydrolase (EC 3.1.3.5, 3.1.3.99), encoded by ADVE02_v2_10199.

Genes: ADVE02_v2_11845, ADVE02_v2_11592, ADVE02_v2_10579, ADVE02_v2_11320, ADVE02_v2_12312, ADVE02_v2_12950, ADVE02_v2_10727, ADVE02_v2_10728, ADVE02_v2_10757, ADVE02_v2_10596, ADVE02_v2_14377, ADVE02_v2_10371, ADVE02_v2_13693, ADVE02_v2_13156, ADVE02_v2_11397, ADVE02_v2_14340, ADVE02_v2_11089, ADVE02_v2_10288, ADVE02_v2_30134, ADVE02_v2_14125, ADVE02_v2_10580, ADVE02_v2_11321, ADVE02_v2_14126, ADVE02_v2_11148, ADVE02_v2_13976, ADVE02_v2_20113, ADVE02_v2_20112, ADVE02_v2_20111, ADVE02_v2_20117, ADVE02_v2_20115, ADVE02_v2_20114, ADVE02_v2_20110, ADVE02_v2_10367, ADVE02_v2_10412, ADVE02_v2_10898, ADVE02_v2_12740, ADVE02_v2_12739, ADVE02_v2_12631, ADVE02_v2_10368, ADVE02_v2_10199